Pathway: Carbon fixation pathways in prokaryotes - Chlamydia trachomatis L2b/Ams1
KEGG pathway ctrm00720
Organism: Chlamydia trachomatis L2b/Ams1 (Prokaryotes > Bacteria > Chlamydiota > Chlamydia)
Projected from a reference pathway through KEGG orthologs, so not all of it need apply to this organism.
Class: Metabolism > Energy metabolism

Reactions:
- Acetyl-CoA => Malonyl-CoA. ATP + Acetyl-CoA + HCO3- <=> ADP + Orthophosphate + Malonyl-CoA (R00742, EC 6.4.1.2). Catalysed by acetyl-CoA carboxylase, biotin carboxylase subunit: L2BAMS1_00126; acetyl-CoA carboxylase carboxyl transferase subunit alpha: L2BAMS1_00270; acetyl-CoA carboxylase carboxyl transferase subunit beta: L2BAMS1_00298; acetyl-CoA carboxylase biotin carboxyl carrier protein: L2BAMS1_00125.
- Succinate <=> Fumarate. Quinone + Succinate <=> Hydroquinone + Fumarate (R02164, EC 1.3.5.1). Catalysed by succinate dehydrogenase flavoprotein subunit: L2BAMS1_00619; succinate dehydrogenase iron-sulfur subunit: L2BAMS1_00618; succinate dehydrogenase cytochrome b subunit: L2BAMS1_00620.
- Fumarate <=> (S)-Malate. (S)-Malate <=> Fumarate + H2O (R01082, EC 4.2.1.2). Catalysed by fumarate hydratase, class II: L2BAMS1_00912.
- Oxaloacetate => (S)-Malate. (S)-Malate + NAD+ <=> Oxaloacetate + NADH + H+ (R00342, EC 1.1.1.37). Catalysed by malate dehydrogenase: L2BAMS1_00389.
- Succinate => Succinyl-CoA. ATP + Succinate + CoA <=> ADP + Orthophosphate + Succinyl-CoA (R00405, EC 6.2.1.5). Catalysed by succinyl-CoA synthetase alpha subunit: L2BAMS1_00875; succinyl-CoA synthetase beta subunit: L2BAMS1_00874.
- 10-Formyltetrahydrofolate => 5,10-Methenyltetrahydrofolate. 5,10-Methenyltetrahydrofolate + H2O <=> 10-Formyltetrahydrofolate + H+ (R01655, EC 3.5.4.9). Catalysed by methylenetetrahydrofolate dehydrogenase (NADP+) / methenyltetrahydrofolate cyclohydrolase: L2BAMS1_00081.
- 5,10-Methenyltetrahydrofolate => 5,10-Methylenetetrahydrofolate. 5,10-Methylenetetrahydrofolate + NADP+ <=> 5,10-Methenyltetrahydrofolate + NADPH (R01220, EC 1.5.1.5). Catalysed by methylenetetrahydrofolate dehydrogenase (NADP+) / methenyltetrahydrofolate cyclohydrolase: L2BAMS1_00081.
